AGORA2 Streptococcus agalactiae STIR CD 17: Methionine and cysteine metabolism
Organism: Streptococcus agalactiae STIR CD 17
15 reactions and 15 genes.

reaction | equation | compartment | EC | gene rule | PMID
METSOXR1r: L-methionine-S-oxide reductase, reversible | L-Methionine Sulfoxide + Reduced thioredoxin ⇌ Water + L-methionine + Oxidized thioredoxin | cytosol | 1.8.4.13, 1.8.4.14 | M3M_RS15305 | -
METAT: Methionine Adenosyltransferase | ATP + Water + L-methionine → S-Adenosyl-L-methionine + hydrogenphosphate + Diphosphate | cytosol | 2.5.1.6 | M3M_RS13635 | -
5MTHCYST: Methyltransferase | 5 Methyltetrahydropteroyltri L glutamate + S-Adenosyl-L-homocysteine + proton ⇌ S-Adenosyl-L-methionine + Tetrahydropteroyltri L glutamate | cytosol | 2.1.1.- | M3M_RS19065 | -
HCYSMT: homocysteine S-methyltransferase | S-Adenosyl-L-methionine + L-homocysteine → S-Adenosyl-L-homocysteine + proton + L-methionine | cytosol | 2.1.1.10 | 1097670.3.558.peg | -
AHCYSNS_r: S-adenosylhomocysteine nucleosidase reversible | S-Adenosyl-L-homocysteine + Water ⇌ Adenine + S-Ribosyl-L-homocysteine | cytosol | 3.2.2.9 | M3M_RS17205 and M3M_RS17205 | -
RHCCE: S-ribosylhomocysteine cleavage enzyme | S-Ribosyl-L-homocysteine → 4,5-dihydroxy-2,3-pentanedione + L-homocysteine | cytosol | 4.4.1.21 | M3M_RS17060 | -
CYSTS: Cystathionine Beta-Synthase | L-homocysteine + L-serine → L-cystathionine + Water | cytosol | 4.2.1.22 | 1097670.3.1332_5.peg or 1097670.3.1333_5.peg | -
CYSTL: cystathionine b-lyase | L-cystathionine + Water → L-homocysteine + Ammonium + Pyruvate | cytosol | 4.4.1.8 | 1097670.3.585_18.peg | -
HCYSMT2: Homocysteine Methyltransferase | L-homocysteine + S-Methyl-L-methionine → proton + 2 L-methionine | cytosol | 2.1.1.10 | M3M_RS13360 | -
METSr: 5-MethyltetrahydrofolateL-homocysteine S-methyltransferase | 5-Methyltetrahydrofolate + L-homocysteine ⇌ proton + L-methionine + 5,6,7,8-Tetrahydrofolate | cytosol | 2.1.1.13 | - | -
MTHPTGHM: 5 methyltetrahydropteroyltriglutamate homocysteine S methyltransferase | 5 Methyltetrahydropteroyltri L glutamate + L-homocysteine → L-methionine + Tetrahydropteroyltri L glutamate | cytosol | 2.1.1.14 | 1097670.3.1786_18.peg | -
SERATi: Serine acetyltransferase (EC 2.3.1.30) | Acetyl-CoA + L-serine → O-Acetyl-L-serine + Coenzyme A | cytosol | 2.3.1.30 | 1097670.3.1527_1.peg | -
CYSS: cysteine synthase | O-Acetyl-L-serine + Hydrogen sulfide → Acetate + L-cysteine + proton | cytosol | 2.5.1.47 | 1097670.3.1332_5.peg or 1097670.3.1333_5.peg | -
CYSDS: Cysteine Desulfhydrase | L-cysteine + Water → Hydrogen sulfide + Ammonium + Pyruvate | cytosol | 4.4.1.1 | M3M_RS13460 | -
r0060: L-Serine Ammonia-Lyase Ec:4.3.1.17 | L-serine → Ammonium + Pyruvate | cytosol | 4.3.1.17 | M3M_RS18835 and M3M_RS18830 | -

Genes: M3M_RS19065, M3M_RS17205, M3M_RS13460, 1097670.3.1332_5.peg, 1097670.3.1333_5.peg, 1097670.3.585_18.peg, 1097670.3.558.peg, M3M_RS13360, M3M_RS13635, M3M_RS15305, 1097670.3.1786_18.peg, M3M_RS17060, 1097670.3.1527_1.peg, M3M_RS18835, M3M_RS18830